# Cardiolipin Biosynthesis CL(11:0/16:0/i-18:0/22:0) (PW261027)

Organism: Mus musculus
Category: Metabolic
Propagated by homology from PW186527

## Description
Cardiolipin (CL) is an important component of the inner mitochondrial membrane where it constitutes about 20% of the total lipid composition. It is essential for the optimal function of numerous enzymes that are involved in mitochondrial energy metabolism (Wikipedia). Cardiolipin biosynthesis occurs mainly in the mitochondria, but there also exists an alternative synthesis route for CDP-diacylglycerol that takes place in the endoplasmic reticulum. This second route may supplement this pathway. All membrane-localized enzymes are coloured dark green in the image. First, dihydroxyacetone phosphate (or glycerone phosphate) from glycolysis is used by the cytosolic enzyme glycerol-3-phosphate dehydrogenase [NAD(+)] to synthesize sn-glycerol 3-phosphate. Second, the mitochondrial outer membrane enzyme glycerol-3-phosphate acyltransferase esterifies an acyl-group to the sn-1 position of sn-glycerol 3-phosphate to form 1-acyl-sn-glycerol 3-phosphate (lysophosphatidic acid or LPA). Third, the enzyme 1-acyl-sn-glycerol-3-phosphate acyltransferase converts LPA into phosphatidic acid (PA or 1,2-diacyl-sn-glycerol 3-phosphate) by esterifying an acyl-group to the sn-2 position of the glycerol backbone. PA is then transferred to the inner mitochondrial membrane to continue cardiolipin synthesis. Fourth, magnesium-dependent phosphatidate cytidylyltransferase catalyzes the conversion of PA into CDP-diacylglycerol. Fifth, CDP-diacylglycerol--glycerol-3-phosphate 3-phosphatidyltransferase synthesizes phosphatidylglycerophosphate (PGP). Sixth, phosphatidylglycerophosphatase and protein-tyrosine phosphatase dephosphorylates PGP to form phosphatidylglycerol (PG). Last, cardiolipin synthase catalyzes the synthesis of cardiolipin by transferring a phosphatidyl group from a second CDP-diacylglycerol to PG. It requires a divalent metal cation cofactor.

## Reactions among these elements
1. Dihydroxyacetone phosphate + NADH => Glycerol 3-phosphate + NAD; catalyst: Glycerol-3-phosphate dehydrogenase [NAD(+)], cytoplasmic (Gpd1)

## Proteins
Glycerol-3-phosphate dehydrogenase [NAD(+)], cytoplasmic (Gpd1, P13707); Glycerol-3-phosphate dehydrogenase [NAD(+)], cytoplasmic (Gpd1, Q5DTS5); 1-Acyl-sn-glycerol-3-phosphate acyltransferase epsilon (Agpat5, Q9D1E8); 1-acyl-sn-glycerol-3-phosphate acyltransferase epsilon (Agpat5, Q8CGN6); Phosphatidate cytidylyltransferase 2 (Cds2, Q99L43); Phosphatidate cytidylyltransferase 2 (Cds2, Q6NSU1); CDP-diacylglycerol--glycerol-3-phosphate 3-phosphatidyltransferase, mitochondrial (Pgs1, Q8BHF7); CDP-diacylglycerol--glycerol-3-phosphate 3-phosphatidyltransferase, mitochondrial (Pgs1, Q8R4R7); Phosphatidylglycerophosphatase and protein-tyrosine phosphatase 1 (Ptpmt1, Q66GT5); Phosphatidylglycerophosphatase and protein-tyrosine phosphatase 1 (Ptpmt1, Q9D622); Glycerol-3-phosphate acyltransferase

## Genes in the diagram
Gpam

## Metabolites
Coenzyme A; Cytidine monophosphate; Cytidine triphosphate; Dihydroxyacetone phosphate; Glycerol 3-phosphate; Hydrogen Ion; NAD; NADH; PG(16:0/16:0); Phosphate; Pyrophosphate; Undecanoyl-CoA; Water